682147.3 (emmamglass/bacterialvaginosis_interactions): genome-scale metabolic model of Gardnerella vaginalis AMD
File 682147.3.sbml in the GitHub repository emmamglass/bacterialvaginosis_interactions.

The model has 716 reactions, 758 metabolites and 373 genes. Metabolites by compartment: cytosol 688, extracellular 70.
The model file names no subsystems; reactions are grouped by the subsystem or pathway that their identifiers have in BiGG, VMH, KEGG or MetaCyc, so a group may be only a fragment of its pathway.

Subsystems (reactions, genes):
- Reactions with no subsystem: 90, 40
- Exchange and demand reactions: 71, 0
- Purine metabolism: 63, 52
- Transport: 61, 0
- Pyrimidine metabolism: 34, 33
- Fatty acid biosynthesis: 34, 7
- Cysteine and methionine metabolism: 20, 20
- Phenylalanine, tyrosine and tryptophan biosynthesis: 16, 15
- Glycolysis / Gluconeogenesis: 16, 23
- One carbon pool by folate: 14, 9
- Pentose phosphate pathway: 13, 17
- Alanine, aspartate and glutamate metabolism: 12, 18
- Arginine and proline metabolism: 12, 12
- Glycine, serine and threonine metabolism: 11, 12
- Folate biosynthesis: 11, 8
- Terpenoid backbone biosynthesis: 9, 7
- Nicotinate and nicotinamide metabolism: 9, 9
- Starch and sucrose metabolism: 9, 15
- Pantothenate and CoA biosynthesis: 9, 6
- Amino sugar and nucleotide sugar metabolism: 9, 7
- Glycerophospholipid metabolism: 8, 7
- Peptidoglycan biosynthesis: 8, 6
- Porphyrin and chlorophyll metabolism: 7, 8
- Thiamine metabolism: 7, 5
- Phenylalanine metabolism: 6, 13
- Drug metabolism - other enzymes: 6, 5
- Tyrosine metabolism: 5, 4
- Sphingolipid metabolism: 5, 3
- Fructose and mannose metabolism: 5, 5
- Selenocompound metabolism: 4, 11
- Pyruvate metabolism: 4, 4
- Propanoate metabolism: 4, 5
- Riboflavin metabolism: 4, 3
- Galactose metabolism: 4, 7
- Glycerolipid metabolism: 4, 6
- Valine, leucine and isoleucine degradation: 4, 3
- Nitrogen metabolism: 4, 6
- Vitamin B6 metabolism: 3, 2
- Glutathione metabolism: 3, 2
- Methane metabolism: 3, 3
- Streptomycin biosynthesis: 3, 3
- Citrate cycle (TCA cycle): 3, 4
- Taurine and hypotaurine metabolism: 3, 3
- Aminobenzoate degradation: 3, 3
- Glyoxylate and dicarboxylate metabolism: 3, 3
- Lysine biosynthesis: 3, 6
- D-Glutamine and D-glutamate metabolism: 3, 3
- Valine, leucine and isoleucine biosynthesis: 3, 3
- Carbon fixation in photosynthetic organisms: 3, 4
- Inositol phosphate metabolism: 2, 1
- Cyanoamino acid metabolism: 2, 2
- Ubiquinone and other terpenoid-quinone biosynthesis: 2, 5
- Chloroalkane and chloroalkene degradation: 2, 3
- Naphthalene degradation: 2, 1
- Fatty Acid Degradation: 2, 2
- Butanoate metabolism: 2, 2
- D-Alanine metabolism: 2, 4
- molybdenum cofactor biosynthesis: 2, 3
- Aminoacyl-tRNA biosynthesis: 2, 4
- Biotin metabolism: 2, 2
- pyoverdine I biosynthesis: 2, 0
- glycogen degradation I: 2, 0
- hypotaurine degradation: 2, 0
- Carotenoid biosynthesis: 2, 0
- Sulfur metabolism: 1, 1
- Butirosin and neomycin biosynthesis: 1, 1
- Phenylpropanoid biosynthesis: 1, 2
- lactose degradation II: 1, 2
- cyanate degradation: 1, 1
- Pentose and glucuronate interconversions: 1, 1
- Steroid hormone biosynthesis: 1, 1
- Glycosphingolipid biosynthesis - ganglio series: 1, 1
- Ascorbate and aldarate metabolism: 1, 4
- ribose phosphorylation: 1, 1
- superpathway of seleno-compound metabolism: 1, 2
- Limonene and pinene degradation: 1, 1
- Caprolactam degradation: 1, 1
- Fatty acid elongation: 1, 1
- Styrene degradation: 1, 2
- Tryptophan metabolism: 1, 2
- Biosynthesis of ansamycins: 1, 2
- Synthesis and degradation of ketone bodies: 1, 1
- glycerol degradation V: 1, 1
- Histidine metabolism: 1, 1
- Chlorocyclohexane and chlorobenzene degradation: 1, 1
- enterobacterial common antigen biosynthesis: 1, 1
- Biosynthesis of unsaturated fatty acids: 1, 1
- N-Glycan biosynthesis: 1, 1
- superpathway of ergosterol biosynthesis I: 1, 0
- superpathway of phospholipid biosynthesis I (bacteria): 1, 0
- nitrite-dependent anaerobic methane oxidation: 1, 0
- poly(ribitol phosphate) wall teichoic acid biosynthesis I (B. subtilis): 1, 0
- nitrogen fixation I (ferredoxin): 1, 0
- fructoselysine and psicoselysine degradation: 1, 0
- trehalose biosynthesis VII: 1, 0
- L-proline biosynthesis II (from arginine): 1, 0
- L-methionine biosynthesis IV (archaea): 1, 0
- nitrate reduction I (denitrification): 1, 0
- indole-3-acetate degradation: 1, 0
- hydrogen production I: 1, 0
- 1,3-propanediol biosynthesis (engineered): 1, 0
- iron reduction and absorption: 1, 0

Biomass reaction Biomass Reaction: 0.4 Protein biosynthesis + 0.15 RNA transcription + 0.05 DNA replication + 0.05 Lipid + 0.2 Cell Wall polymer + 0.2 Cofactor Pool + 20 H2O + 20 ATP => Biomass + 20 ADP + 20 Phosphate